iIT341_20260219_9430 (ranaabarghout/kinGEMs): Cysteine Metabolism
Organism: Helicobacter pylori 26695
7 reactions and 2 genes.
The model file names no subsystems; reactions are grouped by the subsystem or pathway that their identifiers have in BiGG, VMH, KEGG or MetaCyc, so a group may be only a fragment of its pathway.

1. Sulfate adenyltransferase (SADT2), EC 2.7.7.4
   ATP + GTP + H2O + Sulfate => Adenosine 5'-phosphosulfate + GDP + Phosphate + Diphosphate  (cytosol)

2. Adenylyl-sulfate kinase (ADSK), EC 2.7.1.25
   Adenosine 5'-phosphosulfate + ATP => ADP + H+ + 3'-Phosphoadenylyl sulfate  (cytosol)

3. Phosphoadenylyl-sulfate reductase (thioredoxin) (PAPSR), EC 1.8.4.8
   3'-Phosphoadenylyl sulfate + Reduced thioredoxin => 2 H+ + Adenosine 3',5'-bisphosphate + Sulfite + Oxidized thioredoxin  (cytosol)

4. 3',5'-bisphosphate nucleotidase (BPNT), EC 3.1.3.7, 3.1.3.97
   H2O + Adenosine 3',5'-bisphosphate => AMP + Phosphate  (cytosol)

5. Sulfite reductase (NADPH2) (SULR), EC 1.8.1.2
   5 H+ + 3 Nicotinamide adenine dinucleotide phosphate - reduced + Sulfite => 3 H2O + Hydrogen sulfide + 3 Nicotinamide adenine dinucleotide phosphate  (cytosol)

6. Cysteine synthase (CYSS), EC 2.5.1.47, 2.5.1.65
   O-Acetyl-L-serine + Hydrogen sulfide => Acetate + L-Cysteine + H+  (cytosol)
   Genes: HP0107

7. Serine O-acetyltransferase (SERAT), EC 2.3.1.30
   Acetyl-CoA + L-Serine => O-Acetyl-L-serine + Coenzyme A  (cytosol)
   Genes: HP1210